One subsystem of SRR9275304.asm1 (Gibbons-Lab/2021_microbiome_course_data), a genome-scale metabolic model of an organism or community that the file does not name: 164 reactions and 107 genes.
The model file names no subsystems; reactions are grouped by the subsystem or pathway that their identifiers have in BiGG, VMH, KEGG or MetaCyc, so a group may be only a fragment of its pathway.

reaction | equation | compartment | EC | gene rule | PMID
2 Phosphoglycolate transport inout via proton symport | 2-Phosphoglycolate [extracellular space] + H+ [extracellular space] <-> 2-Phosphoglycolate [cytosol] + H+ [cytosol] | several | - | - | -
3 methylbutanoic acid transport H symport | 3 methylbutanoic acid [cytosol] + H+ [cytosol] <-> 3 methylbutanoic acid [extracellular space] + H+ [extracellular space] | several | - | - | -
MNXR68734 | 4-Hydroxy-benzyl alcohol [extracellular space] <-> 4-Hydroxy-benzyl alcohol [cytosol] | several | - | - | -
Trans-4-Hydroxy-L-proline transport (transport mechanism unknown - evidence from biolog data) | Trans 4 Hydroxy L proline [extracellular space] <-> Trans 4 Hydroxy L proline [cytosol] | several | - | - | -
Acetoacetate transport (transport mechanism unknown - evidence from biolog data) | Acetoacetate [extracellular space] <-> Acetoacetate [cytosol] | several | - | - | -
N-Acetyl-D-glucosamine transport via PEP:Pyr PTS | N-Acetyl-D-glucosamine [extracellular space] + Phosphoenolpyruvate [cytosol] -> N-Acetyl-D-glucosamine 6-phosphate [cytosol] + Pyruvate [cytosol] | several | - | k141_31_70 or k141_53_110 or (k141_31_70 and k141_53_110) | -
Galactose transport via PTS | D-Galactose [extracellular space] + Phosphoenolpyruvate [cytosol] <-> D-Galactose 6-phosphate [cytosol] + Pyruvate [cytosol] | several | - | k141_31_70 | -
L-alanine transport via ABC system | L-Alanine [extracellular space] + ATP [cytosol] + H2O [cytosol] -> ADP [cytosol] + L-Alanine [cytosol] + H+ [cytosol] + Phosphate [cytosol] | several | - | k141_37_123 or k141_37_177 or k141_56_34 or (k141_53_199 and k141_53_200 and k141_53_201 and k141_53_202) | -
ARBT6Pt | Arbutin 6-phosphate [extracellular space] <-> Arbutin 6-phosphate [cytosol] | several | - | - | -
Arbutin transport via PEPPyr PTS | Arbutin [extracellular space] + Phosphoenolpyruvate [cytosol] -> Arbutin 6-phosphate [cytosol] + Pyruvate [cytosol] | several | - | k141_31_70 or (k141_31_70 and k141_53_110) | -
L-arabinose transport via ABC system | L-Arabinose [extracellular space] + ATP [cytosol] + H2O [cytosol] -> ADP [cytosol] + L-Arabinose [cytosol] + H+ [cytosol] + Phosphate [cytosol] | several | 3.6.3.17 | k141_19_11 or (k141_49_46 and k141_56_41 and k141_56_46) | -
L-arabinose transport via proton symport | L-Arabinose [extracellular space] + H+ [extracellular space] -> L-Arabinose [cytosol] + H+ [cytosol] | several | - | k141_49_46 or k141_53_109 | -
L-ascorbate transport via PEP:Pyr PTS | L-Ascorbate [extracellular space] + Phosphoenolpyruvate [cytosol] -> L-ascorbate-6-phosphate [cytosol] + Pyruvate [cytosol] | several | - | k141_31_70 | -
Arsenite transport via diffusion (extracellular to cytoplasm) | Arsenite [cytosol] <-> Arsenite [extracellular space] | several | - | - | -
L-aspartate transport via ABC system | L-Aspartate [extracellular space] + ATP [cytosol] + H2O [cytosol] -> ADP [cytosol] + L-Aspartate [cytosol] + H+ [cytosol] + Phosphate [cytosol] | several | 3.6.3.21 | k141_37_123 or k141_37_177 or k141_56_34 or (k141_37_123 and k141_37_177) | -
Beta Alanine transport in via proton symport | Beta-Alanine [extracellular space] + H+ [extracellular space] -> Beta-Alanine [cytosol] + H+ [cytosol] | several | - | k141_70_24 | -
Biotin ABC transporter | ATP [cytosol] + Biotin [extracellular space] + H2O [cytosol] -> ADP [cytosol] + Biotin [cytosol] + H+ [cytosol] + Phosphate [cytosol] | several | - | k141_37_145 | -
Calcium efflux  via ABC system | ATP [cytosol] + Calcium [cytosol] + H2O [cytosol] -> ADP [cytosol] + Calcium [extracellular space] + H+ [cytosol] + Phosphate [cytosol] | several | 3.6.3.8 | k141_4_24 | -
Cadmium transport out via ABC system | ATP [cytosol] + Cadmium [cytosol] + H2O [cytosol] -> ADP [cytosol] + Cadmium [extracellular space] + H+ [cytosol] + Phosphate [cytosol] | several | 3.6.3.3, 3.6.3.46 | k141_27_4 | -
Cellobiose transport via ATP transporter | ATP [cytosol] + Cellobiose [extracellular space] + H2O [cytosol] -> ADP [cytosol] + Cellobiose [cytosol] + H+ [cytosol] + Phosphate [cytosol] | several | - | k141_39_70 and k141_61_114 and k141_8_5 | -
Choline transport via ABC system | ATP [cytosol] + Choline [extracellular space] + H2O [cytosol] -> ADP [cytosol] + Choline [cytosol] + H+ [cytosol] + Phosphate [cytosol] | several | - | k141_39_36 or k141_53_154 or (k141_3_16 and k141_49_69 and k141_70_6) | -
Choline sulfate transport in via ABC system | ATP [cytosol] + Choline sulfate [extracellular space] + H2O [cytosol] -> ADP [cytosol] + Choline sulfate [cytosol] + H+ [cytosol] + Phosphate [cytosol] | several | - | k141_53_154 | -
COAt | CoA [extracellular space] <-> CoA [cytosol] | several | - | - | -
L-carnitine transport via ABC system | ATP [cytosol] + L-Carnitine [extracellular space] + H2O [cytosol] -> ADP [cytosol] + L-Carnitine [cytosol] + H+ [cytosol] + Phosphate [cytosol] | several | - | k141_53_154 | -
L-cysteine transport via ABC system | ATP [cytosol] + L-Cysteine [extracellular space] + H2O [cytosol] -> ADP [cytosol] + L-Cysteine [cytosol] + H+ [cytosol] + Phosphate [cytosol] | several | 3.6.3.21 | k141_37_123 or k141_37_177 or k141_56_34 or (k141_37_177 and k141_37_179) | -
D-alanine transport via proton symport | D-Alanine [extracellular space] + H+ [extracellular space] -> D-Alanine [cytosol] + H+ [cytosol] | several | - | k141_49_12 or k141_49_16 | -
Dextrin transport in via proton symport | Dextrin [extracellular space] + H+ [extracellular space] -> Dextrin [cytosol] + H+ [cytosol] | several | - | - | -
Dipeptide transport via ABC system  ala asp | Ala L asp L [extracellular space] + ATP [cytosol] + H2O [cytosol] -> ADP [cytosol] + Ala L asp L [cytosol] + H+ [cytosol] + Phosphate [cytosol] | several | - | k141_61_116 and k141_61_117 and k141_61_154 | -
Dipeptide transport via ABC system  gly glu | ATP [cytosol] + Gly glu L [extracellular space] + H2O [cytosol] -> ADP [cytosol] + Gly glu L [cytosol] + H+ [cytosol] + Phosphate [cytosol] | several | - | k141_61_116 and k141_61_117 and k141_61_154 | -
Dipeptide transport via ABC system  met ala | ATP [cytosol] + H2O [cytosol] + Met L ala L C8H16N2O3S [extracellular space] -> ADP [cytosol] + H+ [cytosol] + Met L ala L C8H16N2O3S [cytosol] + Phosphate [cytosol] | several | - | k141_61_116 and k141_61_117 and k141_61_154 | -
Dipeptide transport via ABC system  gly asp | ATP [cytosol] + Gly asp L [extracellular space] + H2O [cytosol] -> ADP [cytosol] + Gly asp L [cytosol] + H+ [cytosol] + Phosphate [cytosol] | several | - | k141_61_116 and k141_61_117 and k141_61_154 | -
Dipeptide transport via ABC system  gly pro L | ATP [cytosol] + Gly pro L C7H12N2O3 [extracellular space] + H2O [cytosol] -> ADP [cytosol] + Gly pro L C7H12N2O3 [cytosol] + H+ [cytosol] + Phosphate [cytosol] | several | - | k141_61_116 and k141_61_117 and k141_61_154 | -
Dipeptide transport via ABC system  cgly | ATP [cytosol] + Cys Gly [extracellular space] + H2O [cytosol] -> ADP [cytosol] + Cys Gly [cytosol] + H+ [cytosol] + Phosphate [cytosol] | several | - | k141_61_116 and k141_61_117 and k141_61_154 | -
Dipeptide transport via ABC system  ala glu | Ala L glu L [extracellular space] + ATP [cytosol] + H2O [cytosol] -> ADP [cytosol] + Ala L glu L [cytosol] + H+ [cytosol] + Phosphate [cytosol] | several | - | k141_61_116 and k141_61_117 and k141_61_154 | -
Dipeptide transport via ABC system  gly asn | ATP [cytosol] + Gly asn L [extracellular space] + H2O [cytosol] -> ADP [cytosol] + Gly asn L [cytosol] + H+ [cytosol] + Phosphate [cytosol] | several | - | k141_61_116 and k141_61_117 and k141_61_154 | -
5-Deoxy-D-ribose transport by diffusion | 5'-deoxyribose [cytosol] -> 5'-deoxyribose [extracellular space] | several | - | - | -
D-serine transport via proton symport | H+ [extracellular space] + D-Serine [extracellular space] -> H+ [cytosol] + D-Serine [cytosol] | several | - | k141_49_12 or k141_49_16 | -
1-deoxy-d-xyluose transport | 1-deoxy-D-xylulose [extracellular space] <-> 1-deoxy-D-xylulose [periplasm] | several | - | - | -
Iron (II) transport via ABC system | ATP [cytosol] + Fe2+ [extracellular space] + H2O [cytosol] -> ADP [cytosol] + Fe2+ [cytosol] + H+ [cytosol] + Phosphate [cytosol] | several | - | k141_36_25 or k141_38_119 or k141_39_36 or k141_39_81 | -
Iron (III) transport via ABC system | ATP [cytosol] + Iron (Fe3+) [extracellular space] + H2O [cytosol] -> ADP [cytosol] + Iron (Fe3+) [cytosol] + H+ [cytosol] + Phosphate [cytosol] | several | 3.6.3.30 | k141_37_151 or k141_38_119 or k141_38_160 or k141_49_69 or k141_65_9 or k141_8_1 | -
Ferric iron uptake, plasma membrane | Iron (Fe3+) [extracellular space] <-> Iron (Fe3+) [cytosol] | several | - | k141_31_113 | -
Iron  III  dicitrate transport via ABC system | ATP [cytosol] + 2 Citrate [extracellular space] + Iron (Fe3+) [extracellular space] + H2O [cytosol] -> ADP [cytosol] + 2 Citrate [cytosol] + Iron (Fe3+) [cytosol] + H+ [cytosol] + Phosphate [cytosol] | several | - | k141_37_167 or k141_38_160 or k141_53_166 | -
D-fructose transport via PEP:Pyr PTS | D-Fructose [extracellular space] + Phosphoenolpyruvate [cytosol] -> D-Fructose 1-phosphate [cytosol] + Pyruvate [cytosol] | several | - | k141_31_70 | -
D-fructose transport in via proton symport (periplasm) | D-Fructose [periplasm] + H+ [periplasm] -> D-Fructose [cytosol] + H+ [cytosol] | several | - | k141_53_109 | -
Galactitol transport via PEP:Pyr PTS | Galactitol [extracellular space] + Phosphoenolpyruvate [cytosol] -> Galactitol 1-phosphate [cytosol] + Pyruvate [cytosol] | several | - | k141_31_70 | -
D-galactose transport via ABC system | ATP [cytosol] + D-Galactose [extracellular space] + H2O [cytosol] -> ADP [cytosol] + D-Galactose [cytosol] + H+ [cytosol] + Phosphate [cytosol] | several | 3.6.3.17 | k141_37_135 or k141_53_117 | -
D galactose transport in via proton symport | D-Galactose [extracellular space] + H+ [extracellular space] -> D-Galactose [cytosol] + H+ [cytosol] | several | - | k141_17_7 or k141_38_181 or k141_53_109 | -
D-glucosamine transport via PEP:Pyr PTS | D-Glucosamine [extracellular space] + Phosphoenolpyruvate [cytosol] -> D-Glucosamine 6-phosphate [cytosol] + Pyruvate [cytosol] | several | - | k141_31_70 or k141_53_110 | -
D-glucose transport via ABC system | ATP [cytosol] + D-Glucose [extracellular space] + H2O [cytosol] -> ADP [cytosol] + D-Glucose [cytosol] + H+ [cytosol] + Phosphate [cytosol] | several | 3.6.3.17 | k141_53_117 or (k141_31_83 and k141_49_47) or (k141_31_83 and k141_4_29) or (k141_19_11 and k141_49_47 and k141_4_29 and k141_53_184) | -
D-glucose transport via PEP:Pyr PTS | D-Glucose [extracellular space] + Phosphoenolpyruvate [cytosol] -> D-Glucose 6-phosphate [cytosol] + Pyruvate [cytosol] | several | - | k141_31_70 or k141_53_110 or (k141_31_70 and k141_53_110) | -
L-glutamine transport via ABC system | ATP [cytosol] + L-Glutamine [extracellular space] + H2O [cytosol] -> ADP [cytosol] + L-Glutamine [cytosol] + H+ [cytosol] + Phosphate [cytosol] | several | 3.6.3.21 | k141_37_123 or k141_37_177 or k141_38_20 or k141_56_34 or (k141_37_123 and k141_56_33) or (k141_37_124 and k141_38_20) or (k141_37_178 and k141_56_34) or (k141_37_123 and k141_37_124 and k141_37_125 and k141_37_177) or (k141_37_177 and k141_37_178 and k141_37_179 and k141_37_180) | -
Glucan transport via ATP transporter | ATP [cytosol] + Beta-1,3/1,4-glucan (Barley, n=6, Glc beta1->3,4 Glc) [extracellular space] + H2O [cytosol] -> ADP [cytosol] + Beta-1,3/1,4-glucan (Barley, n=6, Glc beta1->3,4 Glc) [cytosol] + H+ [cytosol] + Phosphate [cytosol] | several | - | - | -
Glucan transport via ATP transporter | ATP [cytosol] + Beta-1,3/1,4-glucan (Barley, n=4, Glc beta1->3,4 Glc) [extracellular space] + H2O [cytosol] -> ADP [cytosol] + Beta-1,3/1,4-glucan (Barley, n=4, Glc beta1->3,4 Glc) [cytosol] + H+ [cytosol] + Phosphate [cytosol] | several | - | - | -
L-glutamate transport via ABC system | ATP [cytosol] + L-Glutamate [extracellular space] + H2O [cytosol] -> ADP [cytosol] + L-Glutamate [cytosol] + H+ [cytosol] + Phosphate [cytosol] | several | 3.6.3.21 | k141_37_123 or k141_37_177 or k141_56_34 or (k141_37_123 and k141_37_177) or (k141_37_123 and k141_56_33) | -
Glycine betaine transport via ABC system | ATP [cytosol] + Glycine betaine [extracellular space] + H2O [cytosol] -> ADP [cytosol] + Glycine betaine [cytosol] + H+ [cytosol] + Phosphate [cytosol] | several | - | k141_39_36 or k141_53_154 or (k141_3_16 and k141_49_69 and k141_70_6) | -
Sn-Glycerol 3-phosphate transport via ABC system | ATP [cytosol] + Glycerol 3-phosphate [extracellular space] + H2O [cytosol] -> ADP [cytosol] + Glycerol 3-phosphate [cytosol] + H+ [cytosol] + Phosphate [cytosol] | several | 3.6.3.20 | (k141_49_2 and k141_49_47) or (k141_49_47 and k141_4_29 and k141_53_184) | -
Glycine transport via ABC system | ATP [cytosol] + Glycine [periplasm] + H2O [cytosol] -> ADP [cytosol] + Glycine [cytosol] + H+ [cytosol] + Phosphate [cytosol] | several | - | (k141_37_123 and k141_37_125 and k141_37_178) or (k141_53_199 and k141_53_200 and k141_53_201 and k141_53_202) | -
Glutathione transport | ATP [cytosol] + Reduced glutathione [extracellular space] + H2O [cytosol] -> ADP [cytosol] + Reduced glutathione [cytosol] + H+ [cytosol] + Phosphate [cytosol] | several | - | k141_61_154 or (k141_37_123 and k141_37_177) or (k141_37_177 and k141_37_179) or (k141_61_115 and k141_61_154) or (k141_61_116 and k141_61_154) or (k141_56_50 and k141_56_51 and k141_61_154) or (k141_61_115 and k141_61_116 and k141_61_154) | -
H2s transport (diffusion) | Hydrogen sulfide [cytosol] <-> Hydrogen sulfide [extracellular space] | several | - | none (spontaneous) | -
Hexanesulfonate transport via ABC system | ATP [cytosol] + H2O [cytosol] + Hexanesulfonate [extracellular space] -> ADP [cytosol] + H+ [cytosol] + Hexanesulfonate [cytosol] + Phosphate [cytosol] | several | - | k141_69_15 | -
L-histidine transport via ABC system | ATP [cytosol] + H2O [cytosol] + L-Histidine [extracellular space] -> ADP [cytosol] + H+ [cytosol] + L-Histidine [cytosol] + Phosphate [cytosol] | several | 3.6.3.21 | k141_37_123 or k141_37_177 or k141_56_34 | -
L histidine reversible transport via proton symport | H+ [extracellular space] + L-Histidine [extracellular space] -> H+ [cytosol] + L-Histidine [cytosol] | several | - | k141_70_24 | -
Hydroxymethl pyrimidine phosphate ABC transport | 4-Amino-5-hydroxymethyl-2-methylpyrimidine [extracellular space] + ATP [cytosol] + H2O [cytosol] -> 4-Amino-5-hydroxymethyl-2-methylpyrimidine [cytosol] + ADP [cytosol] + H+ [cytosol] + Phosphate [cytosol] | several | - | k141_38_87 | -
Indoleacetaldehyde transport  extracellular | Indole 3 acetaldehyde [cytosol] <-> Indole 3 acetaldehyde [extracellular space] | several | - | - | -
L-isoleucine transport via ABC system | ATP [cytosol] + H2O [cytosol] + L-Isoleucine [extracellular space] -> ADP [cytosol] + H+ [cytosol] + L-Isoleucine [cytosol] + Phosphate [cytosol] | several | - | k141_37_123 or k141_37_177 or k141_56_34 or (k141_53_199 and k141_53_200 and k141_53_201 and k141_53_202) | -
L isoleucine reversible transport via proton symport | H+ [extracellular space] + L-Isoleucine [extracellular space] -> H+ [cytosol] + L-Isoleucine [cytosol] | several | - | k141_53_146 or k141_54_48 or (k141_53_145 and k141_53_146) | -
Myo-Inositol transport (transport mechanism unknown - evidence from biolog data) | Myo-Inositol [extracellular space] <-> Myo-Inositol [cytosol] | several | - | - | -
Inositol transport in via ABC transport | ATP [cytosol] + H2O [cytosol] + Myo-Inositol [extracellular space] -> ADP [cytosol] + H+ [cytosol] + Myo-Inositol [cytosol] + Phosphate [cytosol] | several | - | k141_4_29 | -
Inositol transport in via proton symport | H+ [extracellular space] + Myo-Inositol [extracellular space] -> H+ [cytosol] + Myo-Inositol [cytosol] | several | - | k141_53_109 or k141_61_124 | -
Lactose transport via ABC system (import) | ATP [cytosol] + H2O [cytosol] + Lactose [extracellular space] -> ADP [cytosol] + H+ [cytosol] + Lactose [cytosol] + Phosphate [cytosol] | several | - | (k141_31_83 and k141_49_47) or (k141_49_2 and k141_56_41) | -
Cysteate transport via ABC system | L-Cysteate [extracellular space] + ATP [cytosol] + H2O [cytosol] -> L-Cysteate [cytosol] + ADP [cytosol] + H+ [cytosol] + Phosphate [cytosol] | several | - | k141_69_15 | -
L-leucine transport via ABC system | ATP [cytosol] + H2O [cytosol] + L-Leucine [extracellular space] -> ADP [cytosol] + H+ [cytosol] + L-Leucine [cytosol] + Phosphate [cytosol] | several | - | k141_37_123 or k141_37_177 or k141_56_34 or (k141_53_199 and k141_53_200 and k141_53_201 and k141_53_202) | -
L-leucine transport in via sodium symport | L-Leucine [periplasm] + Sodium [periplasm] <-> L-Leucine [cytosol] + Sodium [cytosol] | several | - | k141_54_48 | -
L leucine reversible transport via proton symport | H+ [extracellular space] + L-Leucine [extracellular space] -> H+ [cytosol] + L-Leucine [cytosol] | several | - | k141_38_4 or k141_53_146 or k141_54_48 or (k141_53_145 and k141_53_146) | -
Lipoate transport via proton symport | H+ [extracellular space] + Lipoate [extracellular space] -> H+ [cytosol] + Lipoate [cytosol] | several | - | k141_66_13 | -
Laminoribiose transport via ABC-transporter | ATP [cytosol] + H2O [cytosol] + Laminaribiose [extracellular space] -> ADP [cytosol] + H+ [cytosol] + Laminaribiose [cytosol] + Phosphate [cytosol] | several | - | k141_53_117 | -
MALTHPabc | ATP [cytosol] + H2O [cytosol] + Maltoheptaose [extracellular space] -> ADP [cytosol] + H+ [cytosol] + Maltoheptaose [cytosol] + Phosphate [cytosol] | several | - | k141_31_83 and k141_4_29 | -
Maltohexaose transport via ABC system | ATP [cytosol] + H2O [cytosol] + Maltohexaose [extracellular space] -> ADP [cytosol] + H+ [cytosol] + Maltohexaose [cytosol] + Phosphate [cytosol] | several | - | k141_49_46 and k141_49_47 and k141_4_29 and k141_56_46 | -
Maltotriose transport via ABC system | ATP [cytosol] + H2O [cytosol] + Maltotriose [extracellular space] -> ADP [cytosol] + H+ [cytosol] + Maltotriose [cytosol] + Phosphate [cytosol] | several | 3.6.3 | k141_49_47 or k141_53_117 or (k141_49_46 and k141_49_47 and k141_4_29 and k141_56_46) | -
Maltose transport via ABC system | ATP [cytosol] + H2O [cytosol] + Maltose [extracellular space] -> ADP [cytosol] + H+ [cytosol] + Maltose [cytosol] + Phosphate [cytosol] | several | 3.6.3.19 | k141_49_47 or k141_4_29 or k141_53_117 or (k141_31_83 and k141_49_47) or (k141_31_83 and k141_4_29) or (k141_49_46 and k141_49_47) or (k141_4_13 and k141_53_184) or (k141_49_46 and k141_49_47 and k141_56_46) or (k141_19_11 and k141_49_47 and k141_4_29 and k141_53_184) | -
Maltose transport via PEP:Pyr PTS | Maltose [extracellular space] + Phosphoenolpyruvate [cytosol] -> Maltose 6'-phosphate [cytosol] + Pyruvate [cytosol] | several | - | k141_31_70 or k141_53_110 | -
D-Malate transport (transport mechanism unknown - evidence from biolog data) | D-Malate [extracellular space] <-> D-Malate [cytosol] | several | - | - | -
Mannobiose transport via ABC transporter | ATP [cytosol] + H2O [cytosol] + Mannobiose (beta-1,4) [extracellular space] -> ADP [cytosol] + H+ [cytosol] + Mannobiose (beta-1,4) [cytosol] + Phosphate [cytosol] | several | - | k141_39_70 and k141_61_114 and k141_8_5 | -
Mannotriose transport via ABC transporter | ATP [cytosol] + H2O [cytosol] + Mannotriose (beta-1,4) [extracellular space] -> ADP [cytosol] + H+ [cytosol] + Mannotriose (beta-1,4) [cytosol] + Phosphate [cytosol] | several | - | k141_39_70 and k141_61_114 and k141_8_5 | -
D-mannose transport via PEP:Pyr PTS | D-Mannose [extracellular space] + Phosphoenolpyruvate [cytosol] -> D-Mannose 6-phosphate [cytosol] + Pyruvate [cytosol] | several | - | k141_31_70 | -
Melibiose transport via ABC system (import) | ATP [cytosol] + H2O [cytosol] + Melibiose [extracellular space] -> ADP [cytosol] + H+ [cytosol] + Melibiose [cytosol] + Phosphate [cytosol] | several | - | k141_53_117 | -
D-methionine transport via ABC system | ATP [cytosol] + H2O [cytosol] + D-Methionine [extracellular space] -> ADP [cytosol] + H+ [cytosol] + D-Methionine [cytosol] + Phosphate [cytosol] | several | - | k141_3_17 or (k141_3_16 and k141_3_17) or (k141_3_17 and k141_69_29) or (k141_37_123 and k141_37_177 and k141_56_33) or (k141_3_16 and k141_3_17 and k141_3_18) | -
L-Methionine S-oxide transport via ABC system | ATP [cytosol] + H2O [cytosol] + L-Methionine Sulfoxide [extracellular space] -> ADP [cytosol] + H+ [cytosol] + L-Methionine Sulfoxide [cytosol] + Phosphate [cytosol] | several | - | k141_3_16 or (k141_3_16 and k141_3_18) | -
L-Methionine R-oxide transport via ABC system | ATP [cytosol] + H2O [cytosol] + L-methionine-R-sulfoxide [extracellular space] -> ADP [cytosol] + H+ [cytosol] + L-methionine-R-sulfoxide [cytosol] + Phosphate [cytosol] | several | - | k141_3_16 or (k141_3_16 and k141_3_18) | -
L methionine R oxide transport via ABC system | ATP [cytosol] + H2O [cytosol] + L methionine R oxide [extracellular space] -> ADP [cytosol] + H+ [cytosol] + L methionine R oxide [cytosol] + Phosphate [cytosol] | several | - | k141_3_17 or (k141_37_123 and k141_37_177 and k141_56_33) | -
L methionine S oxide transport via ABC system | ATP [cytosol] + H2O [cytosol] + L Methionine S oxide [extracellular space] -> ADP [cytosol] + H+ [cytosol] + L Methionine S oxide [cytosol] + Phosphate [cytosol] | several | - | k141_3_17 or (k141_37_123 and k141_37_177 and k141_56_33) | -
L-methionine transport via ABC system | ATP [cytosol] + H2O [cytosol] + L-Methionine [extracellular space] -> ADP [cytosol] + H+ [cytosol] + L-Methionine [cytosol] + Phosphate [cytosol] | several | - | k141_37_123 or k141_37_177 or k141_3_16 or k141_3_17 or k141_56_34 or (k141_3_16 and k141_3_17) or (k141_37_123 and k141_37_177 and k141_56_33) or (k141_3_16 and k141_3_17 and k141_3_18) | -
D-Mannitol 1-phosphate transport (transport mechanism unknown - evidence from biolog data) | D-Mannitol 1-phosphate [extracellular space] <-> D-Mannitol 1-phosphate [cytosol] | several | - | - | -
Mannitol transport via PEP:Pyr PTS | D-Mannitol [extracellular space] + Phosphoenolpyruvate [cytosol] -> D-Mannitol 1-phosphate [cytosol] + Pyruvate [cytosol] | several | - | k141_31_70 | -
Methanesulfonate transport via ABC system | ATP [cytosol] + H2O [cytosol] + Methanesulfonate [extracellular space] -> ADP [cytosol] + H+ [cytosol] + Methanesulfonate [cytosol] + Phosphate [cytosol] | several | - | k141_69_15 | -
Nickel transport via ABC system | ATP [cytosol] + H2O [cytosol] + Nickel [extracellular space] -> ADP [cytosol] + H+ [cytosol] + Nickel [cytosol] + Phosphate [cytosol] | several | 3.6.3.24 | k141_3_17 or k141_61_156 or (k141_61_115 and k141_61_156) | -
OXAt_1 | Oxalate [extracellular space] <-> Oxalate [cytosol] | several | - | - | -
L phenylalanine reversible transport via proton symport | H+ [extracellular space] + L-Phenylalanine [extracellular space] -> H+ [cytosol] + L-Phenylalanine [cytosol] | several | - | k141_49_16 or (k141_49_12 and k141_53_38) | -
Phosphate transport via ABC system | ATP [cytosol] + H2O [cytosol] + Phosphate [extracellular space] -> ADP [cytosol] + H+ [cytosol] + 2 Phosphate [cytosol] | several | 3.6.3.27 | k141_69_28 or k141_69_29 or k141_69_30 or (k141_69_28 and k141_69_29) or (k141_69_28 and k141_69_30) or (k141_69_28 and k141_69_29 and k141_69_30) or (k141_69_28 and k141_69_29 and k141_69_31) or (k141_69_28 and k141_69_29 and k141_69_30 and k141_69_31) | -
Propanoyl phosphate transport (transport mechanism unknown - evidence from biolog data) | Propanoyl phosphate [extracellular space] <-> Propanoyl phosphate [cytosol] | several | - | - | -
Diphosphate transport in via ABC system | ATP [cytosol] + H2O [cytosol] + Diphosphate [extracellular space] -> ADP [cytosol] + H+ [cytosol] + Phosphate [cytosol] + Diphosphate [cytosol] | several | - | k141_69_28 | -
Diphosphate transporter, | H+ [extracellular space] + Diphosphate [extracellular space] -> H+ [cytosol] + Diphosphate [cytosol] | several | - | k141_39_31 | -
Tripeptide Opp3 transport | ATP [cytosol] + H2O [cytosol] + Proline-histidine-glutamine tripeptide [extracellular space] -> ADP [cytosol] + H+ [cytosol] + Phosphate [cytosol] + Proline-histidine-glutamine tripeptide [cytosol] | several | - | k141_61_114 and k141_61_116 and k141_61_154 | -
L-proline transport via ABC system | ATP [cytosol] + H2O [cytosol] + L-Proline [extracellular space] -> ADP [cytosol] + H+ [cytosol] + Phosphate [cytosol] + L-Proline [cytosol] | several | - | k141_37_123 or k141_37_177 or k141_39_36 or k141_56_34 | -
Putrescine transport via ABC system | ATP [cytosol] + H2O [cytosol] + Putrescine [extracellular space] -> ADP [cytosol] + H+ [cytosol] + Phosphate [cytosol] + Putrescine [cytosol] | several | 3.6.3.31 | k141_19_16 or k141_65_9 or (k141_31_82 and k141_65_9) | -
Agmatine/putrescine antiporter (periplasm) | Agmatine [periplasm] + Putrescine [cytosol] <-> Agmatine [cytosol] + Putrescine [periplasm] | several | - | k141_49_12 | -
Riboflavin transport in via proton symport | H+ [extracellular space] + Riboflavin C17H20N4O6 [extracellular space] -> H+ [cytosol] + Riboflavin C17H20N4O6 [cytosol] | several | - | k141_37_145 | -
L-Rhamnose transport (transport mechanism unknown - evidence from biolog data) | L-Rhamnose [extracellular space] <-> L-Rhamnose [cytosol] | several | - | - | -
L-rhamnose transport (ATP-dependent) | ATP [cytosol] + H2O [cytosol] + L-Rhamnose [extracellular space] -> ADP [cytosol] + H+ [cytosol] + Phosphate [cytosol] + L-Rhamnose [cytosol] | several | - | k141_61_114 and k141_61_154 and k141_61_157 | -
Tripeptide transport | ATP [cytosol] + H2O [cytosol] + Serine-glutamine-glycine tripeptide [extracellular space] -> ADP [cytosol] + H+ [cytosol] + Phosphate [cytosol] + Serine-glutamine-glycine tripeptide [cytosol] | several | - | k141_61_114 and k141_61_116 and k141_61_154 | -
L-serine transport via ABC system (periplasm) | ATP [cytosol] + H2O [cytosol] + L-Serine [periplasm] -> ADP [cytosol] + H+ [cytosol] + Phosphate [cytosol] + L-Serine [cytosol] | several | - | k141_53_199 and k141_53_200 and k141_53_201 and k141_53_202 | -
L serine reversible transport via proton symport | H+ [extracellular space] + L-Serine [extracellular space] -> H+ [cytosol] + L-Serine [cytosol] | several | - | k141_49_12 or k141_49_16 | -
SKMt2 | H+ [extracellular space] + Shikimate [extracellular space] -> H+ [cytosol] + Shikimate [cytosol] | several | - | k141_45_60 | -
Siderophore Mediated Iron Acquisition: Staphyloferrin A transport via ABC | ATP [cytosol] + H2O [cytosol] + Iron bound extracellular staphyloferrin B [extracellular space] -> ADP [cytosol] + Fe2+ [cytosol] + H+ [cytosol] + Phosphate [cytosol] + Staphyloferrin B [cytosol] | several | - | k141_39_36 | -
STFRNBt | Staphyloferrin B [cytosol] -> Staphyloferrin B [extracellular space] | several | - | - | -
Siderophore Mediated Iron Acquisition: Staphyloferrin B transport via ABC | ATP [cytosol] + H2O [cytosol] + Iron bound extracellular staphyloferrin A [extracellular space] -> ADP [cytosol] + Fe2+ [cytosol] + H+ [cytosol] + Phosphate [cytosol] + Staphyloferrin A [cytosol] | several | - | k141_39_36 | -
Siderophore Mediated Iron Acquisition: Staphyloferrin A export | ATP [cytosol] + H2O [cytosol] + Staphyloferrin A [cytosol] -> ADP [cytosol] + H+ [cytosol] + Phosphate [cytosol] + Staphyloferrin A [extracellular space] | several | - | k141_39_36 | -
Spermidine transport via ABC system | ATP [cytosol] + H2O [cytosol] + Spermidine [extracellular space] -> ADP [cytosol] + H+ [cytosol] + Phosphate [cytosol] + Spermidine [cytosol] | several | 3.6.3.31 | k141_19_16 or k141_31_82 or k141_65_9 | -
Sucrose ABC transporter (periplasm) | ATP [cytosol] + H2O [cytosol] + Sucrose [periplasm] -> ADP [cytosol] + H+ [cytosol] + Phosphate [cytosol] + Sucrose [cytosol] | several | - | k141_31_82 and k141_37_158 and k141_4_29 | -
Sucrose transport via PEP:Pyr PTS | Phosphoenolpyruvate [cytosol] + Sucrose [extracellular space] -> Pyruvate [cytosol] + Sucrose 6-phosphate [cytosol] | several | - | k141_31_70 or k141_53_110 or (k141_31_70 and k141_53_110) | -
Sulfate transport via ABC system | ATP [cytosol] + H2O [cytosol] + Sulfate [extracellular space] -> ADP [cytosol] + H+ [cytosol] + Phosphate [cytosol] + Sulfate [cytosol] | several | 3.6.3.25 | k141_38_20 or k141_65_9 or (k141_53_184 and k141_65_9) | -
Sulfur diffusion | Sulfur [extracellular space] <-> Sulfur [cytosol] | several | - | none (spontaneous) | -
Tartrate/succinate antiporter | Succinate [cytosol] + L-tartrate [extracellular space] <-> Succinate [extracellular space] + L-tartrate [cytosol] | several | - | - | -
Taurine transport via ABC system | ATP [cytosol] + H2O [cytosol] + Taurine [extracellular space] -> ADP [cytosol] + H+ [cytosol] + Phosphate [cytosol] + Taurine [cytosol] | several | 3.6.3.36 | k141_29_5 or k141_69_15 | -
Thiamine transport via ABC system | ATP [cytosol] + H2O [cytosol] + Thiamin [extracellular space] -> ADP [cytosol] + H+ [cytosol] + Phosphate [cytosol] + Thiamin [cytosol] | several | - | k141_38_87 | -
L threonine reversible transport via proton symport | H+ [extracellular space] + L-Threonine [extracellular space] -> H+ [cytosol] + L-Threonine [cytosol] | several | - | k141_49_16 | -
Trehalose  transport via ABC system | ATP [cytosol] + H2O [cytosol] + Trehalose [extracellular space] -> ADP [cytosol] + H+ [cytosol] + Phosphate [cytosol] + Trehalose [cytosol] | several | - | k141_49_47 or (k141_31_83 and k141_4_29) | -
Trehalose transport via PEP:Pyr PTS | Phosphoenolpyruvate [cytosol] + Trehalose [extracellular space] -> Pyruvate [cytosol] + Alpha,alpha'-Trehalose 6-phosphate [cytosol] | several | 2.7.1.69 | k141_31_70 | -
L tryptophan reversible transport via proton symport | H+ [extracellular space] + L-Tryptophan [extracellular space] -> H+ [cytosol] + L-Tryptophan [cytosol] | several | - | k141_49_12 or k141_49_16 | -
Thiosulfate transport via ABC system | ATP [cytosol] + H2O [cytosol] + Thiosulfate [extracellular space] -> ADP [cytosol] + H+ [cytosol] + Phosphate [cytosol] + Thiosulfate [cytosol] | several | 3.6.3.25 | k141_38_20 | -
L tyrosine reversible transport via proton symport | H+ [extracellular space] + L-Tyrosine [extracellular space] -> H+ [cytosol] + L-Tyrosine [cytosol] | several | - | k141_49_12 or k141_49_16 | -
Urate permease | H+ [extracellular space] + Urate [extracellular space] -> H+ [cytosol] + Urate [cytosol] | several | - | k141_39_46 | -
Uracil transport in via proton symport | H+ [extracellular space] + Uracil [extracellular space] -> H+ [cytosol] + Uracil [cytosol] | several | - | k141_39_25 | -
L-valine transport via ABC system | ATP [cytosol] + H2O [cytosol] + L-Valine [extracellular space] -> ADP [cytosol] + H+ [cytosol] + Phosphate [cytosol] + L-Valine [cytosol] | several | - | k141_37_123 or k141_37_177 or k141_56_34 or (k141_53_199 and k141_53_200 and k141_53_201 and k141_53_202) | -
L valine reversible transport via proton symport | H+ [extracellular space] + L-Valine [extracellular space] -> H+ [cytosol] + L-Valine [cytosol] | several | - | k141_38_4 or k141_53_146 or k141_54_48 or (k141_53_145 and k141_53_146) | -
Xanthine transport in via proton symport | H+ [extracellular space] + Xanthine [extracellular space] -> H+ [cytosol] + Xanthine [cytosol] | several | - | k141_39_46 | -
Xylotriose ABC transport | ATP [cytosol] + H2O [cytosol] + Xylotriose [extracellular space] -> ADP [cytosol] + H+ [cytosol] + Phosphate [cytosol] + Xylotriose [cytosol] | several | - | k141_39_51 | -
Oligo-xylan ABC transport | ATP [cytosol] + H2O [cytosol] + Xylan (4 backbone units, 1 glcur side chain) [extracellular space] -> ADP [cytosol] + H+ [cytosol] + Phosphate [cytosol] + Xylan (4 backbone units, 1 glcur side chain) [cytosol] | several | - | k141_39_51 or (k141_61_114 and k141_61_154 and k141_8_5) | -
Xylobiose ABC transport | ATP [cytosol] + H2O [cytosol] + Xylobiose [extracellular space] -> ADP [cytosol] + H+ [cytosol] + Phosphate [cytosol] + Xylobiose [cytosol] | several | - | k141_39_51 | -
D-xylose transport via ABC system | ATP [cytosol] + H2O [cytosol] + D-Xylose [extracellular space] -> ADP [cytosol] + H+ [cytosol] + Phosphate [cytosol] + D-Xylose [cytosol] | several | - | k141_39_51 or (k141_37_136 and k141_53_172) or (k141_61_114 and k141_61_154 and k141_8_5) | -
D-xylose transport in via proton symport | H+ [extracellular space] + D-Xylose [extracellular space] -> H+ [cytosol] + D-Xylose [cytosol] | several | - | k141_49_46 or k141_53_109 | -
Facilitated diffusion | Folate [extracellular space] -> Folate [cytosol] | several | - | k141_37_145 | -
Acetoin transport via ABC system | R Acetoin [extracellular space] + ATP [cytosol] + H2O [cytosol] -> R Acetoin [cytosol] + ADP [cytosol] + H+ [cytosol] + Phosphate [cytosol] | several | - | k141_26_9 or (k141_38_119 and k141_38_20 and k141_38_22) | -
Acetoin efflux  via ABC system | R Acetoin [cytosol] + ATP [cytosol] + H2O [cytosol] -> R Acetoin [extracellular space] + ADP [cytosol] + H+ [cytosol] + Phosphate [cytosol] | several | - | k141_38_119 and k141_38_20 and k141_38_22 | -
Cadminum transport out via antiport | Cadmium [cytosol] + H+ [extracellular space] + Potassium [extracellular space] -> Cadmium [extracellular space] + H+ [cytosol] + Potassium [cytosol] | several | - | k141_17_28 | -
Potassium transport via uniport (facilitated diffusion) | Potassium [extracellular space] <-> Potassium [cytosol] | several | - | k141_1_53 | -
Ammonium transport out via K+ antiport | Potassium [cytosol] + Ammonium [extracellular space] -> Potassium [extracellular space] + Ammonium [cytosol] | several | - | k141_31_94 | -
Potassium ABC transporter | ATP [cytosol] + H2O [cytosol] + Potassium [extracellular space] -> ADP [cytosol] + H+ [cytosol] + Potassium [cytosol] + Phosphate [cytosol] | several | 3.6.3.10, 3.6.3.12 | k141_36_8 or k141_36_9 or (k141_36_8 and k141_36_9) or (k141_36_10 and k141_36_8 and k141_36_9) | -
Zinc transport out via antiport | H+ [extracellular space] + Potassium [extracellular space] + Zinc [cytosol] -> H+ [cytosol] + Potassium [cytosol] + Zinc [extracellular space] | several | - | k141_17_28 | -
Zinc transport via ABC system | ATP [cytosol] + H2O [cytosol] + Zinc [extracellular space] -> ADP [cytosol] + H+ [cytosol] + Phosphate [cytosol] + Zinc [cytosol] | several | 3.6.3.5 | k141_29_5 or k141_31_68 or k141_38_119 or k141_38_159 or k141_8_1 | -
Cobalt (Co+2) transport via diffusion (extracellular to cytoplasm) | Co2+ [cytosol] <-> Co2+ [extracellular space] | several | - | k141_61_53 | -
Cobalt transport via ABC system | ATP [cytosol] + Co2+ [extracellular space] + H2O [cytosol] -> ADP [cytosol] + Co2+ [cytosol] + H+ [cytosol] + Phosphate [cytosol] | several | - | k141_29_1 or k141_37_145 or k141_38_87 | -
Copper transport via ABC system | ATP [cytosol] + Copper [extracellular space] + H2O [cytosol] -> ADP [cytosol] + Copper [cytosol] + H+ [cytosol] + Phosphate [cytosol] | several | 3.6.3.4 | k141_31_68 | -
Copper export via ATPase | ATP [cytosol] + Copper [cytosol] + H2O [cytosol] -> ADP [cytosol] + Copper [extracellular space] + H+ [cytosol] + Phosphate [cytosol] | several | 3.6.3.4 | k141_31_68 | -
Magnesium transport via ABC system | ATP [cytosol] + H2O [cytosol] + Magnesium [extracellular space] -> ADP [cytosol] + H+ [cytosol] + Magnesium [cytosol] + Phosphate [cytosol] | several | 3.6.3.2 | k141_61_53 | -
Magnesium transport in/out via permease (no H+) | Magnesium [cytosol] <-> Magnesium [extracellular space] | several | - | k141_37_44 or k141_61_53 | -
Manganese transport via ABC system | ATP [cytosol] + H2O [cytosol] + Manganese [extracellular space] -> ADP [cytosol] + H+ [cytosol] + Manganese [cytosol] + Phosphate [cytosol] | several | 3.6.3.35 | k141_38_119 or k141_38_159 or k141_54_60 | -
T0034b | ATP [cytosol] + H2O [cytosol] + Manganese [cytosol] -> ADP [cytosol] + H+ [cytosol] + Manganese [extracellular space] + Phosphate [cytosol] | several | 3.6.3.35 | k141_38_159 | -
Manganese transport in via proton symport | H+ [extracellular space] + Manganese [extracellular space] -> H+ [cytosol] + Manganese [cytosol] | several | - | k141_19_2 | -
Mn2t | 2 H+ [extracellular space] + Manganese [cytosol] -> 2 H+ [cytosol] + Manganese [extracellular space] | several | - | k141_19_2 | -
Molybdate transport via ABC system | ATP [cytosol] + H2O [cytosol] + Molybdate [extracellular space] -> ADP [cytosol] + H+ [cytosol] + Molybdate [cytosol] + Phosphate [cytosol] | several | 3.6.3.29 | k141_37_151 | -
T06232b | ATP [cytosol] + H2O [cytosol] + Molybdate [cytosol] -> ADP [cytosol] + H+ [cytosol] + Molybdate [extracellular space] + Phosphate [cytosol] | several | 3.6.3.29 | k141_37_151 | -
D-ribose transport via ABC system | ATP [cytosol] + H2O [cytosol] + D-Ribose [extracellular space] -> ADP [cytosol] + H+ [cytosol] + Phosphate [cytosol] + D-Ribose [cytosol] | several | 3.6.3.17 | (k141_31_83 and k141_49_47) or (k141_31_83 and k141_4_29) or (k141_37_137 and k141_53_171) or (k141_37_138 and k141_53_171) or (k141_37_135 and k141_37_136 and k141_37_138) or (k141_37_135 and k141_37_137 and k141_53_171) or (k141_37_135 and k141_37_138 and k141_53_171) or (k141_19_11 and k141_49_47 and k141_4_29 and k141_53_184) | -
D ribose transport out via ABC system | ATP [cytosol] + H2O [cytosol] + D-Ribose [cytosol] -> ADP [cytosol] + H+ [cytosol] + Phosphate [cytosol] + D-Ribose [extracellular space] | several | - | k141_37_135 and k141_37_138 and k141_53_171 | -

Genes: k141_31_70, k141_53_110, k141_26_9, k141_38_119, k141_38_20, k141_38_22, k141_49_12, k141_37_123, k141_37_177, k141_56_34, k141_53_199, k141_53_200, k141_53_201, k141_53_202, k141_19_11, k141_49_46, k141_56_41, k141_56_46, k141_53_109, k141_70_24, k141_37_145, k141_4_24, k141_27_4, k141_17_28, k141_39_70, k141_61_114, k141_8_5, k141_39_36, k141_53_154, k141_3_16, k141_49_69, k141_70_6, k141_61_53, k141_29_1, k141_38_87, k141_37_179, k141_31_68, k141_49_16, k141_61_116, k141_61_117, k141_61_154, k141_36_25, k141_39_81, k141_37_151, k141_38_160, k141_65_9, k141_8_1, k141_31_113, k141_37_167, k141_53_166, k141_37_135, k141_53_117, k141_17_7, k141_38_181, k141_31_83, k141_49_47, k141_4_29, k141_53_184, k141_56_33, k141_37_124, k141_37_178, k141_37_125, k141_37_180, k141_49_2, k141_61_115, k141_56_50, k141_56_51, k141_69_15, k141_53_146, k141_54_48, k141_53_145, k141_61_124, k141_36_8, k141_36_9, k141_36_10, k141_1_53, k141_38_4, k141_66_13, k141_4_13, k141_3_17, k141_69_29, k141_3_18, k141_37_44, k141_38_159, k141_54_60, k141_19_2, k141_31_94, k141_61_156, k141_53_38, k141_69_28, k141_69_30, k141_69_31, k141_39_31, k141_19_16, k141_31_82, k141_37_137, k141_53_171, k141_37_138, k141_37_136, k141_61_157, k141_45_60, k141_37_158, k141_29_5, k141_39_46, k141_39_25, k141_39_51, k141_53_172

Subsystem: Transport